Result_Arabidopsis_CoreModel (ankueken/SCC): pentose phosphate pathway
Organism: Arabidopsis thaliana
8 reactions and 15 genes.

- Nicotinamide adenine dinucleotide phosphate + Glucose 6-phosphate => H+, proton + Nicotinamide adenine dinucleotide phosphate - reduced + Glucono-delta-lactone-6-phosphate in the chloroplast. G6P dehydrogenase (EC 1.1.1.49), encoded by G6PD2 or G6PD3 or G6PD5 or G6PD1 or G6PD4.
- H2O, water + Glucono-delta-lactone-6-phosphate => H+, proton + 6-Phospho-D-gluconate in the chloroplast. 6-Phosphogluconolactonase (EC 3.1.1.31), encoded by PGL1 or PGL2 or PGL5 or PGL4 or EMB2024.
- Nicotinamide adenine dinucleotide + 6-Phospho-D-gluconate => CO2, carbon dioxide + Ribulose 5-phosphate + Nicotinamide adenine dinucleotide - reduced in the chloroplast. 6PG dehydrogenase (EC 1.1.1.44), encoded by AT3G02360 or AT1G64190 or AT5G41670.
- CO2, carbon dioxide + Ribulose 5-phosphate + Nicotinamide adenine dinucleotide - reduced => Nicotinamide adenine dinucleotide + 6-Phospho-D-gluconate in the chloroplast. 6PG dehydrogenase (EC 1.1.1.44), encoded by AT3G02360 or AT1G64190 or AT5G41670.
- Nicotinamide adenine dinucleotide phosphate + 6-Phospho-D-gluconate => Nicotinamide adenine dinucleotide phosphate - reduced + CO2, carbon dioxide + Ribulose 5-phosphate in the chloroplast. 6PG dehydrogenase (EC 1.1.1.44), encoded by AT3G02360 or AT1G64190 or AT5G41670.
- Nicotinamide adenine dinucleotide phosphate - reduced + CO2, carbon dioxide + Ribulose 5-phosphate => Nicotinamide adenine dinucleotide phosphate + 6-Phospho-D-gluconate in the chloroplast. 6PG dehydrogenase (EC 1.1.1.44), encoded by AT3G02360 or AT1G64190 or AT5G41670.
- Glyceraldehyde 3-phosphate + Sedoheptulose 7-phosphate => Fructose 6-phosphate + Erythrose 4-phosphate in the chloroplast. Transaldolase (EC 2.2.1.2), encoded by TRA2 or AT1G12230.
- Fructose 6-phosphate + Erythrose 4-phosphate => Glyceraldehyde 3-phosphate + Sedoheptulose 7-phosphate in the chloroplast. Transaldolase (EC 2.2.1.2), encoded by TRA2 or AT1G12230.